One subsystem of Dorea_longicatena (ChildrenGutMicrobialGEMs), a genome-scale metabolic model of Dorea longicatena: 8 reactions.

1. N6-Acetyl-LL-2,6-diaminoheptanedioate amidohydrolase, EC 3.5.1.47
   H2O + N-acetyl-LL-2,6-diaminopimelate ⇌ Acetate + LL-2,6-Diaminopimelate  (cyrosol)

2. LL-2,6-Diaminoheptanedioate 2-epimerase, EC 5.1.1.7
   LL-2,6-Diaminopimelate ⇌ meso-2,6-Diaminopimelate  (cyrosol)

3. meso-2,6-diaminoheptanedioate:NADP+ oxidoreductase (deaminating), EC 1.4.1.16
   H2O + NADP + meso-2,6-Diaminopimelate ⇌ H+ + NADPH + NH3 + L-2-Amino-6-oxopimelate  (cyrosol)

4. rxn03012, EC 3.5.99.-
   L-2-Amino-6-oxopimelate → H+ + H2O + tetrahydrodipicolinate  (cyrosol)
   Genes: unknown gene

5. UDP-N-acetylmuramoyl-L-alanyl-D-glutamate:meso-2,6-, EC 6.3.2.13
   ATP + meso-2,6-Diaminopimelate + UDP-N-acetylmuramoyl-L-alanyl-D-glutamate → H+ + ADP + Phosphate + UDP-N-acetylmuramoyl-L-alanyl-D-gamma-glutamyl-meso-2-6-diaminopimelate  (cyrosol)

6. UDP-N-acetylmuramoyl-L-alanyl-D-glutamyl-meso-2,6-, EC 6.3.2.10
   ATP + UDP-N-acetylmuramoyl-L-alanyl-D-gamma-glutamyl-meso-2-6-diaminopimelate + Ala-Ala → H+ + ADP + Phosphate + UDP-N-acetylmuramoyl-L-alanyl-D-glutamyl-6-carboxy-L-lysyl-D-alanyl- D-alanine  (cyrosol)

7. meso-2,6-Diaminoheptanedioate carboxy-lyase, EC 4.1.1.20
   H+ + meso-2,6-Diaminopimelate ⇌ CO2 + L-Lysine  (cyrosol)

8. LL-2,6-diaminoheptanedioate:2-oxoglutarate aminotransferase, EC 2.6.1.83
   2-Oxoglutarate + LL-2,6-Diaminopimelate → H+ + H2O + L-Glutamate + tetrahydrodipicolinate  (cyrosol)

Subsystem: Lysine biosynthesis